PWY-6151-GS in an organism or community that the file does not name
Subsystem of GCA_000026225.1 (dienerlab/2026_strain_course), a genome-scale metabolic model of an organism or community that the file does not name. It holds 10 reactions and 5 genes.

- H2O + S-Adenosyl-homocysteine ⇌ Adenine + S-Ribosylhomocysteine in the cytosol. S-Adenosyl-L-homocysteine homocysteinylribohydrolase (EC 3.2.2.9), encoded by CU928158_2_175. KEGG R00194; MetaNetX MNXR95625.
- H2O + 5-Methylthioadenosine ⇌ Adenine + 5-Methylthio-D-ribose in the cytosol. Methylthioadenosine methylthioribohydrolase (EC 3.2.2.9), encoded by CU928158_2_175. KEGG R01401; MetaNetX MNXR101744.
- H2O + 5'-Deoxyadenosine ⇌ Adenine + 5'-deoxyribose in the cytosol. 5'-deoxyadenosine nuclosidase (EC 3.2.2.9), encoded by CU928158_2_175. MetaNetX MNXR95069.
- H2O + 5'-Deoxyadenosine ⇌ Adenine + 5-Deoxy-D-ribose in the cytosol. 5'-deoxyadenosine nuclosidase (EC 3.2.2.9), encoded by CU928158_2_175. MetaNetX MNXR95069.
- H2O + S-Ribosylhomocysteine ⇌ Homocysteine + D-Ribose in the cytosol. S-(5-deoxy-D-ribos-5-yl)-L-homocysteine homocysteine-lyase (EC 4.4.1.21), encoded by CU928158_2_353.
- Homocysteine + 5-Methyltetrahydropteroyltri-L-glutamate → L-Methionine + Tetrahydropteroyltri-L-glutamate in the cytosol. 5-Methyltetrahydropteroyltri-L-glutamate:L-homocysteine S-methyltransferase (EC 2.1.1.14), encoded by CU928158_2_3484. KEGG R04405; MetaNetX MNXR101555.
- H2O + ATP + L-Methionine → PPi + Phosphate + H+ + S-Adenosyl-L-methionine in the cytosol. ATP:L-methionine S-adenosyltransferase (EC 2.5.1.6), encoded by CU928158_2_2736. KEGG R00177; MetaNetX MNXR101407.
- 5-Methyltetrahydropteroyltri-L-glutamate + Selenohomocysteine ⇌ Tetrahydropteroyltri-L-glutamate + Selenomethionine in the cytosol. 5-methyltetrahydropteroyltri-L-glutamate:L-selenohomocysteine Se-methyltransferase (EC 2.1.1.13), encoded by CU928158_2_3484 or CU928158_2_3845.
- H2O + ATP + Selenomethionine → PPi + Phosphate + H+ + Se-Adenosylselenomethionine in the cytosol. ATP:L-selenomethione S-adenosyltransferase (EC 2.5.1.6), encoded by CU928158_2_2736. KEGG R04771; MetaNetX MNXR104321.
- S-Ribosylhomocysteine ⇌ Homocysteine + 4-5-dihydroxy-2-3-pentanedione in the cytosol. S-ribosylhomocysteine lyase (EC 4.4.1.21), encoded by CU928158_2_353. KEGG R01291; MetaNetX MNXR104026.